output_pathwaytools_sf301 (PaulineGHG/aucomana): L-threonine degradation I
Organism: an organism or community that the file does not name
5 reactions and 4 genes.

reaction | equation | compartment | EC | gene rule | PMID
PROPKIN-RXN: acetate kinase | propanoate + ATP <-> propanoyl phosphate + ADP | cytosol | - | SF2372 | -
RXN-15122: threonine dehydratase | L-threonine -> (2Z)-2-aminobut-2-enoate + H2O + H+ | cytosol | - | (SF3847) or (SF3157) | -
RXN-15121 | (2Z)-2-aminobut-2-enoate -> 2-iminobutanoate | cytosol | - | - | -
RXN-15123 | 2-iminobutanoate + H2O + H+ -> 2-oxobutanoate + ammonium | cytosol | - | - | -
KETOBUTFORMLY-RXN: formate acetyltransferase 1 | 2-oxobutanoate + CoA -> propanoyl-CoA + formate | cytosol | - | SF0898 | -